One subsystem of Lactobacillus plantarum strain SNU.Lp177 (Tjmoutinho/Lactobacillus), a genome-scale metabolic model of Lactiplantibacillus plantarum: 4 reactions and 6 genes.
The model file names no subsystems; reactions are grouped by the subsystem or pathway that their identifiers have in BiGG, VMH, KEGG or MetaCyc, so a group may be only a fragment of its pathway.

1. Palmitoyl-CoA:retinol O-acyltransferase, EC 2.3.1.76
   Palmitoyl-CoA + Retinol <=> CoA + Retinol palmitate  (cytosol)
   Genes: 1590_._151_._peg_._2682

2. Acyl-CoA:retinol O-acyltransferase, EC 2.3.1.76
   Retinol + Acyl-CoA <=> CoA + H+ + Retinyl ester  (cytosol)
   Genes: 1590_._151_._peg_._2682

3. Retinol:NAD+ oxidoreductase, EC 1.1.1.1, 1.1.1.105
   NAD + Retinol <=> NADH + H+ + Retinal  (cytosol)
   Genes: 1590_._151_._peg_._1239 or 1590_._151_._peg_._1954 or 1590_._151_._peg_._2473 or 1590_._151_._peg_._65 or 1590_._151_._peg_._849

4. Palmitoyl-CoA:retinol O-acyltransferase, EC 2.3.1.76
   Palmitoyl-CoA + 11-cis-Retinol <=> CoA + 11-cis-Retinyl palmitate  (cytosol)
   Genes: 1590_._151_._peg_._2682

Genes: 1590_._151_._peg_._2682, 1590_._151_._peg_._1239, 1590_._151_._peg_._1954, 1590_._151_._peg_._2473, 1590_._151_._peg_._65, 1590_._151_._peg_._849

Subsystem: Retinol metabolism